AGORA2 Escherichia coli 10 0821: Aminosugar metabolism
Organism: Escherichia coli 10 0821
18 reactions and 30 genes.

- N-acetylneuraminate => N-acetyl-D-mannosamine + Pyruvate in the cytosol. N-Acetylneuraminate lyase (EC 4.1.3.3), encoded by (WP_000224714.1 or BD73_RS05600) or (BD73_RS05600 or WP_000224714.1).
- N-acetyl-D-mannosamine + ATP => N-acetyl-D-mannosamine 6-phosphate(2-) + ADP + H+ in the cytosol. N-Acetyl-D-Mannosamine Kinase (EC 2.7.1.60), encoded by BD73_RS05615 or WP_000209030.1.
- N-acetyl-D-mannosamine 6-phosphate(2-) <=> N-acetyl-D-glucosamine 6-phosphate(2-) in the cytosol. N-acetylmannosamine 6-phosphate epimerase (EC 5.1.3.9), encoded by WP_001301938.1 or BD73_RS05610.
- N-acetyl-D-glucosamine 6-phosphate(2-) <=> N-Acetyl-D-glucosamine 1-phosphate in the cytosol. Phosphoacetylglucosamine Mutase (EC 5.4.2.3), encoded by BD73_RS22600 or WP_000816471.1.
- N-Acetyl-D-glucosamine 1-phosphate + H+ + UTP => Diphosphate + UDP-N-acetyl-alpha-D-glucosamine(2-) in the cytosol. UDP-N-Acetylglucosamine Diphosphorylase (EC 2.7.7.23), encoded by 1005469.3.4475_5_4.peg.
- UDP-N-acetyl-alpha-D-glucosamine(2-) <=> UDP-N-acetyl-D-mannosamine in the cytosol. UDP-N-acetylglucosamine 2-epimerase (EC 5.1.3.14), encoded by BD73_RS03165 or WP_000866672.1.
- H2O + 2 NAD+ + UDP-N-acetyl-D-mannosamine => 3 H+ + 2 NADH + UDP-N-acetyl-D-mannosaminouronate in the cytosol. UDP-N-acetyl-D-mannosamine oxidoreductase (EC 1.1.1.336), encoded by WP_000006621.1 or BD73_RS03160.
- H2O + UDP-N-acetyl-alpha-D-glucosamine(2-) <=> N-acetyl-D-mannosamine + H+ + UDP in the cytosol. UDP-N-acetyl-D-glucosamine 2-epimerase (Hydrolysis) (EC 3.2.1.183, 5.1.3.14, 5.1.3.7), encoded by BD73_RS03165 or WP_000866672.1.
- N-acetyl-D-mannosamine + phosphate <=> N-acetyl-D-mannosamine 6-phosphate(2-) + H2O in the cytosol. N-Acetyl-D-mannosamine 6-phosphate hydrolase, encoded by WP_001302045.1.
- UDP-N-acetyl-alpha-D-glucosamine(2-) <=> UDP-N-acetyl-D-galactosamine(2-) in the cytosol. UDP-N-Acetylglucosamine 4-Epimerase (EC 5.1.3.7), encoded by BD73_RS18680 or (BD73_RS18680 or WP_001265443.1 or BD73_RS11225).
- (R)-3-Hydroxytetradecanoyl-[acyl-carrier protein] + UDP-N-acetyl-alpha-D-glucosamine(2-) <=> acyl carrier protein + UDP-3-O-(3-hydroxytetradecanoyl)-N-acetylglucosamine in the cytosol. UDP-N-acetylglucosamine acyltransferase (EC 2.3.1.129), encoded by BD73_RS21640 or WP_000565963.1.
- Phosphoenolpyruvate + UDP-N-acetyl-alpha-D-glucosamine(2-) <=> phosphate + UDP-N-acetyl-3-O-(1-carboxyvinyl)-D-glucosamine in the cytosol. UDP-N-acetylglucosamine 1-carboxyvinyltransferase (EC 2.5.1.7), encoded by BD73_RS05740 or WP_000357265.1.
- N-acetyl-D-glucosamine 6-phosphate(2-) + H2O => Acetate + D-Glucosamine 6-phosphate in the cytosol. N-Acetylglucosamine-6-Phosphate Deacetylase (EC 3.5.1.25), encoded by WP_000271153.1 or WP_001301829.1 or BD73_RS19080.
- D-Glucosamine 6-phosphate + H2O => D-Fructose 6-phosphate + Ammonium in the cytosol. Glucosamine-6-Phosphate Deaminase (EC 3.5.99.6), encoded by WP_001237072.1 or BD73_RS19075.
- D-Fructose 6-phosphate + L-glutamine => D-Glucosamine 6-phosphate + L-glutamate in the cytosol. Glutamine-Fructose-6-Phosphate Transaminase (EC 2.6.1.16), encoded by 1005469.3.4474.peg.
- N,N-diacetylchitobiose + H2O <=> 2 N-acetyl-D-glucosamine in the cytosol. Hexosaminidase (EC 3.2.1.52), encoded by WP_000529292.1.
- UDP-glucosamine <=> UDP-galactosamine in the cytosol. UDPglucosamine 4-epimerase, encoded by WP_001265443.1 or BD73_RS18680 or BD73_RS11225.
- ATP + D-Glucosamine => ADP + D-Glucosamine 6-phosphate + H+ in the cytosol. Hexokinase (D-Glucosamine:ATP) (EC 2.7.1.1, 2.7.1.8), encoded by WP_001208146.1 or BD73_RS10515.

Genes: BD73_RS22600, WP_000816471.1, WP_000224714.1, BD73_RS05600, WP_000271153.1, WP_001301829.1, BD73_RS19080, WP_000529292.1, WP_001301938.1, BD73_RS05610, BD73_RS05615, WP_000209030.1, WP_001302045.1, WP_001265443.1, BD73_RS18680, BD73_RS11225, WP_001237072.1, BD73_RS19075, 1005469.3.4474.peg, WP_001208146.1, BD73_RS10515, WP_000006621.1, BD73_RS03160, BD73_RS03165, WP_000866672.1, BD73_RS21640, WP_000565963.1, BD73_RS05740, WP_000357265.1, 1005469.3.4475_5_4.peg